Purine synthesis in an organism or community that the file does not name
Subsystem of Milne2011 - Genome-scale metabolic network of Clostridium beijerinckii (iCB925) (PhysiCelldFBA/PhysiCelldFBA), a genome-scale metabolic model of an organism or community that the file does not name. It holds 3 reactions and 3 genes.
The model file names no subsystems; reactions are grouped by the subsystem or pathway that their identifiers have in BiGG, VMH, KEGG or MetaCyc, so a group may be only a fragment of its pathway.

1. AIRC
   5aizc + h ⇌ air + co2  (cytoplasm)
   Genes: Cbei_1054

2. PRAGS
   atp + gly + pram → adp + gar + h + pi  (cytoplasm)
   Genes: Cbei_1060

3. PRASCS
   5aizc + asp-L + atp ⇌ 25aics + adp + h + pi  (cytoplasm)
   Genes: Cbei_1055

Genes: Cbei_1054, Cbei_1060, Cbei_1055